Tyrosine metabolism in Salmonella enterica subsp. enterica serovar Typhi str. CT18
Subsystem of Path2Models BMID000000141741, a genome-scale metabolic model of Salmonella enterica subsp. enterica serovar Typhi str. CT18. It holds 19 reactions and 22 genes.
The model assigns no subsystems; reactions are grouped by the KEGG pathway of their KEGG reaction, so a group may be only a fragment of its pathway. Arrows are two-way because the pipeline did not curate directions.

1. Succinate-semialdehyde:NADP+ oxidoreductase (MNXR4910_i), EC 1.2.1.16, 1.2.1.79
   2 H(+) + succinate(2-) + NADPH <-> 4-oxobutanoate + H2O + NADP(+)  (intracellular)
   Genes: STY2911 or MetaCyc_GH9O_1777_MONOMER or MetaCyc_GH9O_3459_MONOMER

2. Succinate-semialdehyde:NAD+ oxidoreductase (MNXR4909_i), EC 1.2.1.16, 1.2.1.24
   2 H(+) + NADH(2-) + succinate(2-) <-> 4-oxobutanoate + H2O + NAD(+)  (intracellular)
   Genes: STY2911

3. 3,4-dihydroxyphenylethyleneglycol:NAD+ oxidoreductase (MNXR111_i), EC 1.1.1.1
   3,4-dihydroxyphenylethyleneglycol + NAD(+) <-> H(+) + NADH(2-) + 3,4-dihydroxymandelaldehyde  (intracellular)
   Genes: STY1302 or STY1493 or STY3830 or MetaCyc_GH9O_1491_MONOMER or MetaCyc_GH9O_1728_MONOMER or MetaCyc_GH9O_2684_MONOMER

4. 4-hydroxyphenylacetate,NADH:oxygen oxidoreductase (3-hydroxylating) (MNXR10295_i), EC 1.14.14.9
   H2O + (3,4-dihydroxyphenyl)acetate + NAD(+) <-> H(+) + NADH(2-) + dioxygen + 4-hydroxyphenylacetate  (intracellular)
   Genes: STY1130 or STY1131

5. 3-Hydroxyphenylacetate,NADH:oxygen oxidoreductase (3-hydroxylating) (MNXR15304_i), EC 1.14.14.9
   H2O + (3,4-dihydroxyphenyl)acetate + NAD(+) <-> H(+) + NADH(2-) + 3-hydroxyphenylacetate + dioxygen  (intracellular)
   Genes: STY1130 or STY1131

6. 4-Hydroxyphenylethanol:NAD+ oxidoreductase (MNXR15629_i), EC 1.1.1.1, 1.1.1.90
   H(+) + NADH(2-) + (4-hydroxyphenyl)acetaldehyde <-> 2-(4-hydroxyphenyl)ethanol + NAD(+)  (intracellular)
   Genes: MetaCyc_GH9O_1491_MONOMER or MetaCyc_GH9O_1728_MONOMER or MetaCyc_GH9O_2684_MONOMER

7. Gentisate:oxygen 1,2-oxidoreductase (decyclizing) (MNXR7211_i), EC 1.13.11.4
   H(+) + 3-maleylpyruvate <-> dioxygen + 2,5-dihydroxybenzoate  (intracellular)
   Genes: STY2408

8. 3,4-Dihydroxyphenylacetate:oxygen 2,3-oxidoreductase (decyclizing) (MNXR56777_i), EC 1.13.11.15
   H(+) + 5-Carboxymethyl-2-hydroxymuconic semialdehyde <-> dioxygen + (3,4-dihydroxyphenyl)acetate  (intracellular)
   Genes: STY1137

9. L-Tyrosine:oxygen oxidoreductase (deaminating) (MNXR14134_i), EC 1.4.3.2
   H(+) + H2O + dioxygen + L-tyrosine zwitterion <-> H(+) + NH4(+) + 3-(4-hydroxyphenyl)pyruvate + hydrogen peroxide  (intracellular)
   Genes: STY1000 or STY2282 or STY4444

10. L-tyrosine:2-oxoglutarate aminotransferase (MNXR32524_i), EC 2.6.1.1, 2.6.1.5, 2.6.1.57, 2.6.1.9
   2-oxoglutarate + L-tyrosine zwitterion <-> 3-(4-hydroxyphenyl)pyruvate + L-glutamate  (intracellular)
   Genes: STY1000 or STY2282 or STY4444

11. L-tyrosine:pyruvate aminotransferase (MNXR18726_i), EC 2.6.1.58
   pyruvate + L-tyrosine zwitterion <-> 3-(4-hydroxyphenyl)pyruvate + L-alanine zwitterion  (intracellular)
   Genes: STY1000 or STY2282 or STY4444

12. 4-hydroxy-2-oxo-heptandioate succinate semialdehyde-lyase (pyruvate-forming) (MNXR59271_i), EC 4.1.2.-, 4.1.2.n4
   4-oxobutanoate + pyruvate <-> 4-hydroxy-2-ketopimelate  (intracellular)
   Genes: STY1140

13. R04895 (MNXR59732_i), EC 4.2.1.-
   2-oxohept-3-enedioate + H2O <-> 4-hydroxy-2-ketopimelate  (intracellular)
   Genes: STY1139

14. R04131 (MNXR59607_i), EC 4.2.1.-
   H2O + 2-Oxohept-3-enedioate <-> 4-hydroxy-2-ketopimelate  (intracellular)
   Genes: STY1139

15. 3-Maleylpyruvate cis-trans-isomerase (MNXR15471_i), EC 5.2.1.2, 5.2.1.4
   3-maleylpyruvate <-> 3-fumarylpyruvate  (intracellular)
   Genes: STY2406

16. 3-fumarylpyruvate fumarylhydrolase (MNXR14732_i), EC 3.7.1.-, 3.7.1.20, 3.7.1.5
   H2O + 3-fumarylpyruvate <-> H(+) + pyruvate + fumarate(2-)  (intracellular)
   Genes: STY2407

17. 5-Carboxymethyl-2-hydroxymuconate delta2,delta4-2-oxo,delta3-isomerase (MNXR41530_i), EC 5.3.3.10
   (3E)-5-oxopent-3-ene-1,2,5-tricarboxylate <-> 5-Carboxy-2-oxohept-3-enedioate  (intracellular)
   Genes: STY1138

18. 5-oxopent-3-ene-1,2,5-tricarboxylate carboxy-lyase (MNXR41531_i), EC 4.1.1.68
   H(+) + 5-Carboxy-2-oxohept-3-enedioate <-> CO(2) + 2-oxohept-3-enedioate  (intracellular)
   Genes: STY1134

19. R04134 (MNXR41433_i), EC 5.3.3.-
   2-oxohept-3-enedioate <-> 2-Oxohept-3-enedioate  (intracellular)
   Genes: STY1134